AGORA2 Escherichia coli P0304777 2: Fatty acid oxidation
Organism: Escherichia coli P0304777 2
10 reactions and 8 genes.

- Acetyl-CoA + Butanoyl-CoA <=> 3-Oxohexanoyl-CoA + CoA in the cytosol. acetyl-CoA C-acyltransferase (butanoyl-CoA) (r) (EC 2.3.1.16), encoded by (ECP03047772_RS13650 or ECP03047772_RS14220 or ECP03047772_RS22810) or (ECP03047772_RS14220 or ECP03047772_RS22810 or ECP03047772_RS17075 or ECP03047772_RS13650). MetaNetX MNXR343.
- Acetyl-CoA + Hexanoyl-CoA (n-C6:0CoA) <=> 3-Oxooctanoyl-CoA + CoA in the cytosol. acetyl-CoA C-acyltransferase (hexanoyl-CoA) (r) (EC 2.3.1.16), encoded by ECP03047772_RS13650 or ECP03047772_RS14220 or ECP03047772_RS22810. MetaNetX MNXR344.
- Acetyl-CoA + Octanoyl-CoA (n-C8:0CoA) <=> 3-Oxodecanoyl-CoA + CoA in the cytosol. acetyl-CoA C-acyltransferase (octanoyl-CoA) (r) (EC 2.3.1.16), encoded by ECP03047772_RS13650 or ECP03047772_RS14220 or ECP03047772_RS22810. MetaNetX MNXR345.
- Acetyl-CoA + Decanoyl-CoA (n-C10:0CoA) <=> 3-Oxododecanoyl-CoA + CoA in the cytosol. acetyl-CoA C-acyltransferase (decanoyl-CoA) (r) (EC 2.3.1.16), encoded by ECP03047772_RS13650 or ECP03047772_RS22810 or ECP03047772_RS14220. MetaNetX MNXR346.
- Acetyl-CoA + Dodecanoyl-CoA (n-C12:0CoA) <=> 3-Oxotetradecanoyl-CoA + CoA in the cytosol. acetyl-CoA C-acyltransferase (dodecanoyl-CoA) (r) (EC 2.3.1.16), encoded by ECP03047772_RS13650 or ECP03047772_RS22810 or ECP03047772_RS14220. MetaNetX MNXR347.
- Acetyl-CoA + Tetradecanoyl-CoA (n-C14:0CoA) <=> 3-oxopalmitoyl-CoA(4-) + CoA in the cytosol. acetyl-CoA C-acyltransferase (tetradecanoyl-CoA) (r) (EC 2.3.1.16), encoded by ECP03047772_RS13650 or ECP03047772_RS22810 or ECP03047772_RS14220. MetaNetX MNXR348.
- acyl carrier protein + Acetyl-CoA <=> Acetyl-ACP + CoA in the cytosol. Acetyl Coenzyme A Acp Transacylase (EC 2.3.1.38), encoded by ECP03047772_RS07155 and ECP03047772_RS07175. MetaNetX MNXR35617.
- gamma-butyrobetainyl-CoA + NAD+ <=> crotonobetainyl-CoA + H+ + NADH in the cytosol. Butyrobetainyl-CoA conversion to crotonobetainyl-CoA, no gene assigned.
- L-Carnitine + crotonobetainyl-CoA <=> L-Carnitinyl-CoA + crotonobetaine in the cytosol. crotonobetainyl-CoA: carnitine CoA transferase (EC 2.8.3.21), encoded by ECP03047772_RS02405. MetaNetX MNXR94174.
- acyl carrier protein + Malonyl-CoA <=> CoA + Malonyl-[acyl-carrier protein] in the cytosol. Malonyl Coenzyme A-Acp Transacylase (EC 2.3.1.85), encoded by ECP03047772_RS07160. MetaNetX MNXR35619.